Pathway: Inositol phosphate metabolism - Geobacillus sp. GHH01
KEGG pathway ggh00562
Organism: Geobacillus sp. GHH01 (Prokaryotes > Bacteria > Bacilli > Geobacillus)
Genes are placed on KEGG's reference pathway by orthology. The organism may not use every step.
Class: Metabolism > Carbohydrate metabolism

## Reactions
  1D-myo-Inositol 3-phosphate => myo-Inositol. 1D-myo-Inositol 3-phosphate + H2O <=> myo-Inositol + Orthophosphate (R01187, EC 3.1.3.25). Catalysed by myo-inositol-1(or 4)-monophosphatase: yktC (GHH_c10060).
  Inositol 1-phosphate => myo-Inositol. Inositol 1-phosphate + H2O <=> myo-Inositol + Orthophosphate (R01185, EC 3.1.3.25). Catalysed by myo-inositol-1(or 4)-monophosphatase: yktC.
  3-Oxopropanoate => Acetyl-CoA. 3-Oxopropanoate + CoA + NAD+ <=> Acetyl-CoA + CO2 + NADH + H+ (R00705, EC 1.2.1.18, 1.2.1.27). Catalysed by malonate-semialdehyde dehydrogenase (acetylating) / methylmalonate-semialdehyde dehydrogenase: iolA1 (GHH_c13380), iolA2 (GHH_c20220).
  3-Oxopropanoate => Acetyl-CoA. 3-Oxopropanoate + CoA + NADP+ <=> Acetyl-CoA + CO2 + NADPH + H+ (R00706, EC 1.2.1.18). Catalysed by malonate-semialdehyde dehydrogenase (acetylating) / methylmalonate-semialdehyde dehydrogenase: iolA1, iolA2.
  Glycerone phosphate => D-Glyceraldehyde 3-phosphate. D-Glyceraldehyde 3-phosphate <=> Glycerone phosphate (R01015, EC 5.3.1.1). Catalysed by triosephosphate isomerase (TIM): tpiA (GHH_c31270).
  myo-Inositol 4-phosphate => myo-Inositol. myo-Inositol 4-phosphate + H2O <=> myo-Inositol + Orthophosphate (R01186, EC 3.1.3.25). Catalysed by myo-inositol-1(or 4)-monophosphatase: yktC.
  scyllo-Inositol <=> 2,4,6/3,5-Pentahydroxycyclohexanone. scyllo-Inositol + NADP+ <=> 2,4,6/3,5-Pentahydroxycyclohexanone + NADPH + H+ (R09954, EC 1.1.1.-). Catalysed by scyllo-inositol 2-dehydrogenase (NADP+): yulF (GHH_c33100).
